KBase model GCF_000006765.1: Glycerolipid metabolism
Organism: Pseudomonas aeruginosa PAO1
3 reactions and 14 genes.
The model file names no subsystems; reactions are grouped by the subsystem or pathway that their identifiers have in BiGG, VMH, KEGG or MetaCyc, so a group may be only a fragment of its pathway.

- ATP + Glycerol <=> ADP + H+ + Glycerol-3-phosphate in the cytosol. ATP:glycerol 3-phosphotransferase (EC 2.7.1.30), encoded by glpK [PA3582] and PA3579. KEGG R00847.
- NAD + Glycerol <=> NADH + H+ + D-Glyceraldehyde in the cytosol. Glycerol:NAD+ oxidoreductase (EC 1.1.1.-, 1.1.1.1, 1.1.1.21), encoded by PA1991 and PA5186 and adhA [PA5427] and PA1146 and PA2275 and PA2119. KEGG R01036.
- H2O + NAD + D-Glyceraldehyde => NADH + 2 H+ + Glycerate in the cytosol. D-Glyceraldehyde:NAD+ oxidoreductase (EC 1.2.1.3), encoded by PA0219 and PA4022 and PA0366 and PA4189 and PA5312 and exaC [PA1984]. KEGG R01752.

Genes: glpK, PA3579, PA1991, PA5186, adhA, PA1146, PA2275, PA2119, PA0219, PA4022, PA0366, PA4189, PA5312, exaC